PRPP Biosynthesis (SMP0429010)

Organism: Fusobacterium nucleatum subsp. animalis 3_1_33
Category: Metabolite Pathway / Metabolic
Propagated by homology from SMP0000926

Description
The biosynthesis of phosphoribosyl pyrophosphate begins as a product of the pentose phosphate and D-ribose 5-phosphate interaction. When catalyzed with a phosphopentomutase, the product is a ribose 1-phosphate. Ribose 1-phosphate can interact spontaneously with ATP resulting in a release of hydrogen ion, ADP and a ribose 1,5-biphosphate. Ribose 1,5-biphosphate is then phosphorylated through a ribose 1,5-bisphosphokinase resulting in the release of ADP and phosphoribosyl pyrophosphate. Phosphoribosyl pyrophosphate will then participate in the purine nucleotides de novo biosynthesis pathway. Alternatively pentose phosphate and D-ribose 5-phosphate's interaction can be phosphorylated through an ATP driven ribose-phosphate diphosphokinase resulting in a release of a hydrogen ion, an AMP and a phosphoribosyl pyrophosphate which will again participate in the purine nucleotides de novo biosynthesis pathway.